Lysine biosynthesis in Lactiplantibacillus plantarum IPLA88
Subsystem of Lactobacillus plantarum IPLA88 (Tjmoutinho/Lactobacillus), a genome-scale metabolic model of Lactiplantibacillus plantarum IPLA88. It holds 7 reactions and 4 genes.
The model file names no subsystems; reactions are grouped by the subsystem or pathway that their identifiers have in BiGG, VMH, KEGG or MetaCyc, so a group may be only a fragment of its pathway.

- H2O + N-acetyl-LL-2,6-diaminopimelate <-> Acetate + LL-2,6-Diaminopimelate in the cytosol. N6-Acetyl-LL-2,6-diaminoheptanedioate amidohydrolase (EC 3.5.1.47), encoded by 1328309_._5_._peg_._1622.
- LL-2,6-Diaminopimelate <-> meso-2,6-Diaminopimelate in the cytosol. LL-2,6-Diaminoheptanedioate 2-epimerase (EC 5.1.1.7), encoded by 1328309_._5_._peg_._1400.
- H+ + meso-2,6-Diaminopimelate <-> CO2 + L-Lysine in the cytosol. meso-2,6-diaminoheptanedioate carboxy-lyase (L-lysine-forming) (EC 4.1.1.20), encoded by 1328309_._5_._peg_._2030.
- ATP + meso-2,6-Diaminopimelate + UDP-N-acetylmuramoyl-L-alanyl-D-glutamate -> ADP + Phosphate + H+ + UDP-N-acetylmuramoyl-L-alanyl-D-gamma-glutamyl-meso-2-6-diaminopimelate in the cytosol. UDP-N-acetylmuramoyl-L-alanyl-D-glutamate:(L)-meso-2,6-diaminoheptanedioate gamma-ligase (ADP-forming) (EC 6.3.2.13), no gene assigned.
- ATP + Ala-Ala + UDP-N-acetylmuramoyl-L-alanyl-D-gamma-glutamyl-meso-2-6-diaminopimelate -> ADP + Phosphate + H+ + UDP-N-acetylmuramoyl-L-alanyl-D-glutamyl-6-carboxy-L-lysyl-D-alanyl- D-alanine in the cytosol. UDP-N-acetylmuramoyl-L-alanyl-D-glutamyl-meso-2,6-diaminoheptanedioate:D-alanyl-D-alanine ligase(ADP-forming) (EC 6.3.2.10, 6.3.2.15), no gene assigned.
- L-2-Amino-6-oxopimelate -> H2O + H+ + tetrahydrodipicolinate in the cytosol. rxn03012 (EC 3.5.99.-), no gene assigned.
- H2O + Acetyl-CoA + tetrahydrodipicolinate <-> CoA + L-2-Acetamido-6-oxopimelate in the cytosol. Acetyl-CoA:L-2,3,4,5-tetrahydrodipicolinate N2-acetyltransferase (EC 2.3.1.89), encoded by 1328309_._5_._peg_._1621.